Nitrogen metabolism in Escherichia coli E482
Subsystem of AGORA2 Escherichia coli E482, a genome-scale metabolic model of Escherichia coli E482, version 2.01. It holds 7 reactions and 6 genes.

1. carbamate hydro-lyase (CBMTHL), EC 4.2.1.104
   Cyanate + H2O -> Carbamate  (cytosol)
   Genes: ERDG_RS21225 or WP_000616243.1

2. carbamate hydro-lyase (CBMTHL2), EC 4.2.1.104
   Carbamate + 2 H+ <-> CO2 + Ammonium  (cytosol)
   Genes: ERDG_RS21225 or WP_000616243.1

3. Cyanate C-N-lyase (CYNTCNL)
   Cyanate + H+ + Bicarbonate <-> Carbamate + CO2  (cytosol)
   Genes: ERDG_RS21225 or WP_000616243.1

4. NADH:hydroxylamine oxidoreductase (HAMNOR)
   H2O + NAD+ + Ammonium <-> 2 H+ + Hydroxylamine + NADH  (cytosol)
   Genes: ERDG_RS18595 or WP_000458809.1

5. nitric oxide dioxygenase (NODOx), EC 1.14.12.17
   NADH + 2 Nitric oxide + 2 O2 -> H+ + NAD+ + 2 Nitrate  (cytosol)
   Genes: 550687.3.2179_88.peg

6. nitric oxide dioxygenase (NODOy), EC 1.14.12.17
   NADPH + 2 Nitric oxide + 2 O2 -> H+ + NADP+ + 2 Nitrate  (cytosol)
   Genes: 550687.3.2179_88.peg

7. Ureidoglycolate hydrolase (UGLYCH), EC 3.5.3.19
   H2O + 2 H+ + (-)-Ureidoglycolate -> CO2 + glyoxylate + 2 Ammonium  (cytosol)
   Genes: ERDG_RS20465

Genes: ERDG_RS21225, WP_000616243.1, ERDG_RS18595, WP_000458809.1, 550687.3.2179_88.peg, ERDG_RS20465